Cardiolipin Biosynthesis CL(a-13:0/i-16:0/i-20:0/i-16:0) (SMP0046806, PW047712)

Organism: Homo sapiens
Category: Disease

Description
Cardiolipin (CL) is an important component of the inner mitochondrial membrane where it constitutes about 20% of the total lipid composition. It is essential for the optimal function of numerous enzymes that are involved in mitochondrial energy metabolism. (Wikipedia) Cardiolipin biosynthesis occurs mainly in the mitochondria, but there also exists an alternative synthesis route for CDP-diacylglycerol that takes place in the endoplasmic reticulum. This second route may supplement this pathway. All membrane-localized enzymes are coloured dark green in the image. First, dihydroxyacetone phosphate (or glycerone phosphate) from glycolysis is used by the cytosolic enzyme glycerol-3-phosphate dehydrogenase [NAD(+)] to synthesize sn-glycerol 3-phosphate. Second, the mitochondrial outer membrane enzyme glycerol-3-phosphate acyltransferase esterifies an acyl-group to the sn-1 position of sn-glycerol 3-phosphate to form 1-acyl-sn-glycerol 3-phosphate (lysophosphatidic acid or LPA). Third, the enzyme 1-acyl-sn-glycerol-3-phosphate acyltransferase converts LPA into phosphatidic acid (PA or 1,2-diacyl-sn-glycerol 3-phosphate) by esterifying an acyl-group to the sn-2 position of the glycerol backbone. PA is then transferred to the inner mitochondrial membrane to continue cardiolipin synthesis. Fourth, magnesium-dependent phosphatidate cytidylyltransferase catalyzes the conversion of PA into CDP-diacylglycerol. Fifth, CDP-diacylglycerol--glycerol-3-phosphate 3-phosphatidyltransferase synthesizes phosphatidylglycerophosphate (PGP). Sixth, phosphatidylglycerophosphatase and protein-tyrosine phosphatase dephosphorylates PGP to form phosphatidylglycerol (PG). Last, cardiolipin synthase catalyzes the synthesis of cardiolipin by transferring a phosphatidyl group from a second CDP-diacylglycerol to PG. It requires a divalent metal cation cofactor. Newly synthesized cardiolipins undergo remodeling, a process carried out by the enzyme tafazzin. A mutated tafazzin gene disrupts this post-synthetic remodeling and causes Barth syndrome (BTHS), an X-linked human disease (PMID: 16973164). BTHS patients seem to lack acyl specificity and consequently, many potential cardiolipin species can exist (PMID: 16226238).

Proteins
Phosphatidate cytidylyltransferase 2 (CDS2, O95674); Cardiolipin synthase (CRLS1, Q9UJA2); CDP-diacylglycerol--glycerol-3-phosphate 3-phosphatidyltransferase, mitochondrial (PGS1, Q32NB8); Glycerol-3-phosphate acyltransferase 1, mitochondrial (GPAM, Q9HCL2); Glycerol-3-phosphate dehydrogenase [NAD(+)], cytoplasmic (GPD1, P21695); Phosphatidylglycerophosphatase and protein-tyrosine phosphatase 1 (PTPMT1, Q8WUK0); 1-acyl-sn-glycerol-3-phosphate acyltransferase epsilon (AGPAT5, Q9NUQ2)

Metabolites
Anteisotridecanoyl-CoA; CDP-DG(a-13:0/i-16:0); CDP-DG(i-20:0/i-16:0); CL(a-13:0/i-16:0/i-20:0/i-16:0); Coenzyme A; Cytidine monophosphate; Cytidine triphosphate; Dihydroxyacetone phosphate; Glycerol 3-phosphate; Hydrogen Ion; Isohexadecanoyl-CoA; LPA(a-13:0/0:0); NAD; NADH; PA(a-13:0/i-16:0); PG(a-13:0/i-16:0); PGP(a-13:0/i-16:0); Phosphate; Pyrophosphate; Water

Reactions
1. NADH + Dihydroxyacetone phosphate + Hydrogen Ion => NAD + Glycerol 3-phosphate; catalysed by Glycerol-3-phosphate dehydrogenase [NAD(+)], cytoplasmic (GPD1)
2. Anteisotridecanoyl-CoA + Glycerol 3-phosphate => Coenzyme A + LPA(a-13:0/0:0); catalysed by Glycerol-3-phosphate acyltransferase 1, mitochondrial (GPAM)
3. Isohexadecanoyl-CoA + LPA(a-13:0/0:0) => Coenzyme A + PA(a-13:0/i-16:0); catalysed by 1-acyl-sn-glycerol-3-phosphate acyltransferase epsilon (AGPAT5)
4. Cytidine triphosphate + PA(a-13:0/i-16:0) => CDP-DG(a-13:0/i-16:0) + Pyrophosphate; catalysed by Phosphatidate cytidylyltransferase 2 (CDS2); EC 2.7.7.41
5. CDP-DG(a-13:0/i-16:0) + Glycerol 3-phosphate => Cytidine monophosphate + PGP(a-13:0/i-16:0); catalysed by CDP-diacylglycerol--glycerol-3-phosphate 3-phosphatidyltransferase, mitochondrial (PGS1); EC 2.7.8.5
6. Water + PGP(a-13:0/i-16:0) => Phosphate + PG(a-13:0/i-16:0); catalysed by Phosphatidylglycerophosphatase and protein-tyrosine phosphatase 1 (PTPMT1)
7. CDP-DG(i-20:0/i-16:0) + PG(a-13:0/i-16:0) => Cytidine monophosphate + CL(a-13:0/i-16:0/i-20:0/i-16:0); catalysed by Cardiolipin synthase (CRLS1)

Linked pathways
Glycolysis via Dihydroxyacetone phosphate

References
PMID 16678169, PMID 21173190, PMID 22409430, PMID 18238778, PMID 16460752, PMID 24549054, PMID 7772607, PMID 14702039, PMID 17974005